IAI1 (AuReMe/MeneVal): coenzyme A biosynthesis II (eukaryotic)
Organism: an organism or community that the file does not name
3 reactions and 3 genes.

reaction | equation | compartment | EC | gene rule | PMID
fused 4'-phosphopantothenoylcysteine decarboxylase; phosphopantothenoylcysteine synthetase, FMN-binding | H+ + (R)-4'-phosphopantothenoyl-L-cysteine → 4'-phosphopantetheine + CO2 | cytosol | - | ECIAI1_3810 | -
pantetheine-phosphate adenylyltransferase | H+ + 4'-phosphopantetheine + ATP → 3'-dephospho-CoA + diphosphate | cytosol | - | ECIAI1_3804 | -
dephospho-CoA kinase | 3'-dephospho-CoA + ATP → H+ + CoA + ADP | cytosol | - | ECIAI1_0101 | -